results_no_weight_file (opencobra/cobratoolbox): ricinine degradation
Organism: Escherichia coli str. K-12 substr. MG1655
3 reactions.
The model file names no subsystems; reactions are grouped by the subsystem or pathway that their identifiers have in BiGG, VMH, KEGG or MetaCyc, so a group may be only a fragment of its pathway.

1. Ricinine aminohydrolase (R03593)
   2 H2O + Ricinine ⇌ NH3 + 3-Carboxy-4-methoxy-N-methyl-2-pyridone  (cytosol)

2. Ricinine aminohydrolase (R03593_e)
   2 H2O + Ricinine ⇌ NH3 + 3-Carboxy-4-methoxy-N-methyl-2-pyridone  (extracellular space)

3. Ricinine aminohydrolase (R03593_p)
   2 H2O + Ricinine ⇌ NH3 + 3-Carboxy-4-methoxy-N-methyl-2-pyridone  (periplasm)